# Fructose and mannose metabolism - Escherichia coli K-12 C3026
KEGG pathway ecoc00051
Organism: Escherichia coli K-12 C3026 (Prokaryotes > Bacteria > Enterobacteria > Escherichia)
Derived from the reference map by orthology, which does not show that the pathway is active here.
Class: Metabolism > Carbohydrate metabolism

[GDP-Man biosynthesis, Fru-6P => GDP-Man (module M01000, complete in this genome)]
(1) D-Fructose 6-phosphate <=> D-Mannose 6-phosphate. D-Mannose 6-phosphate <=> D-Fructose 6-phosphate (R00772, EC 5.3.1.8). Catalysed by mannose-6-phosphate isomerase: C3026_09280.
(2) D-Mannose 6-phosphate <=> D-Mannose 1-phosphate (R01818, EC 5.4.2.8). Catalysed by phosphomannomutase: C3026_11530.
(3) D-Mannose 1-phosphate => GDP-mannose. GTP + D-Mannose 1-phosphate <=> Diphosphate + GDP-mannose (R00885, EC 2.7.7.13). Catalysed by mannose-1-phosphate guanylyltransferase: cpsB (C3026_11535).

[GDP-L-Fuc biosynthesis, GDP-Man => GDP-L-Fuc (module M01016, complete in this genome)]
(1) GDP-mannose => GDP-4-dehydro-6-deoxy-D-mannose. GDP-mannose <=> GDP-4-dehydro-6-deoxy-D-mannose + H2O (R00888, EC 4.2.1.47). Catalysed by GDPmannose 4,6-dehydratase: C3026_11555.
(2) GDP-4-dehydro-6-deoxy-D-mannose => GDP-L-fucose. GDP-L-fucose + NADP+ <=> GDP-4-dehydro-6-deoxy-D-mannose + NADPH + H+ (R05692, EC 1.1.1.271). Catalysed by GDP-L-fucose synthase: C3026_11550.

[Further reactions]
  D-Fructose => D-Fructose 6-phosphate. ATP + D-Fructose <=> ADP + D-Fructose 6-phosphate (R00760, EC 2.7.1.4). Catalysed by fructokinase: C3026_01920.
  D-Fructose 6-phosphate => D-Fructose 1,6-bisphosphate. ATP + D-Fructose 6-phosphate <=> ADP + D-Fructose 1,6-bisphosphate (R00756, EC 2.7.1.11). Catalysed by 6-phosphofructokinase 1: C3026_21170; 6-phosphofructokinase 2: C3026_09855.
  D-Fructose 1,6-bisphosphate => D-Fructose 6-phosphate. D-Fructose 1,6-bisphosphate + H2O <=> D-Fructose 6-phosphate + Orthophosphate (R00762, EC 3.1.3.11). Catalysed by fructose-1,6-bisphosphatase II: C3026_16050, C3026_21215; fructose-1,6-bisphosphatase I: C3026_22845.
  D-Fructose 1,6-bisphosphate <=> D-Glyceraldehyde 3-phosphate. D-Fructose 1,6-bisphosphate <=> Glycerone phosphate + D-Glyceraldehyde 3-phosphate (R01068, EC 4.1.2.13). Catalysed by fructose-bisphosphate aldolase, class II: C3026_16025; fructose-bisphosphate aldolase, class I: C3026_11770.
  D-Glyceraldehyde 3-phosphate <=> Glycerone phosphate (R01015, EC 5.3.1.1). Catalysed by triosephosphate isomerase (TIM): C3026_21185.
  D-Fructose 1-phosphate <=> Glycerone phosphate + D-Glyceraldehyde (R02568, EC 4.1.2.13). Catalysed by fructose-bisphosphate aldolase, class II: C3026_16025; fructose-bisphosphate aldolase, class I: C3026_11770.
  D-Fructose 1-phosphate => D-Fructose 1,6-bisphosphate. ATP + D-Fructose 1-phosphate <=> ADP + D-Fructose 1,6-bisphosphate (R13203, EC 2.7.1.56). Catalysed by 1-phosphofructokinase: fruK (C3026_12145).
  D-Fructose => D-Fructose 1-phosphate. Protein N(pi)-phospho-L-histidine + D-Fructose <=> Protein histidine + D-Fructose 1-phosphate (R03232, EC 2.7.1.202). Catalysed by fructose PTS system EIIBC or EIIC component: C3026_12140.
  D-Mannose => D-Mannose 6-phosphate. Protein N(pi)-phospho-L-histidine + D-Mannose <=> Protein histidine + D-Mannose 6-phosphate (R02630, EC 2.7.1.191). Catalysed by mannose PTS system EIIAB component: C3026_10350; mannose PTS system EIIC component: C3026_10355; mannose PTS system EIID component: C3026_10360.
  2-(alpha-D-Mannosyl)-3-phosphoglycerate => 2-O-(alpha-D-Mannosyl)-D-glycerate. 2-(alpha-D-Mannosyl)-3-phosphoglycerate + H2O <=> 2-O-(alpha-D-Mannosyl)-D-glycerate + Orthophosphate (R05790, EC 3.1.3.70). Catalysed by mannosyl-3-phosphoglycerate phosphatase: C3026_11060.
  L-Rhamnose <=> L-Rhamnulose (R02437, EC 5.3.1.14). Catalysed by L-rhamnose isomerase: C3026_21100.
  L-Rhamnulose => L-Rhamnulose 1-phosphate. ATP + L-Rhamnulose <=> ADP + L-Rhamnulose 1-phosphate (R03014, EC 2.7.1.5). Catalysed by rhamnulokinase: rhaB (C3026_21105).
  L-Rhamnulose 1-phosphate => (S)-Lactaldehyde + Glycerone phosphate. L-Rhamnulose 1-phosphate <=> Glycerone phosphate + (S)-Lactaldehyde (R02263, EC 4.1.2.19). Catalysed by rhamnulose-1-phosphate aldolase: C3026_21095.
  L-Rhamnonate => 2-Dehydro-3-deoxy-L-rhamnonate. L-Rhamnonate <=> 2-Dehydro-3-deoxy-L-rhamnonate + H2O (R03774, EC 4.2.1.90). Catalysed by L-rhamnonate dehydratase: C3026_12555.
  2-Dehydro-3-deoxy-L-rhamnonate => (S)-Lactaldehyde. 2-Dehydro-3-deoxy-L-rhamnonate <=> (S)-Lactaldehyde + Pyruvate (R02261, EC 4.1.2.53). Catalysed by 2-dehydro-3-deoxy-L-rhamnonate aldolase: C3026_12545.
  D-Sorbitol <=> D-Fructose. D-Sorbitol + NAD+ <=> D-Fructose + NADH + H+ (R00875, EC 1.1.1.14). Catalysed by L-iditol 2-dehydrogenase: C3026_10125.
  alpha-D-Glucose <=> D-Fructose (R00878, EC 5.3.1.5). Catalysed by xylose isomerase: C3026_19330.
  D-Sorbitol => Sorbitol 6-phosphate. Protein N(pi)-phospho-L-histidine + D-Sorbitol <=> Protein histidine + Sorbitol 6-phosphate (R05820, EC 2.7.1.198). Catalysed by glucitol/sorbitol PTS system EIIA component: C3026_14885; glucitol/sorbitol PTS system EIIB component: srlE (C3026_14880); glucitol/sorbitol PTS system EIIC component: srlA (C3026_14875).
  Sorbitol 6-phosphate <=> Sorbose 1-phosphate. Sorbitol 6-phosphate + NADP+ <=> Sorbose 1-phosphate + NADPH + H+ (R03234, EC 1.1.1.-). Catalysed by L-sorbose 1-phosphate reductase: C3026_16055.
  Sorbitol 6-phosphate <=> D-Fructose 6-phosphate. Sorbitol 6-phosphate + NAD+ <=> D-Fructose 6-phosphate + NADH + H+ (R07133, EC 1.1.1.140). Catalysed by sorbitol-6-phosphate 2-dehydrogenase: C3026_14890.
  L-Fucose <=> L-Fuculose (R03163, EC 5.3.1.25, 5.3.1.3). Catalysed by L-fucose/D-arabinose isomerase: fucI (C3026_15405).
  L-Fuculose => L-Fuculose 1-phosphate. ATP + L-Fuculose <=> ADP + L-Fuculose 1-phosphate (R03241, EC 2.7.1.51). Catalysed by L-fuculokinase: C3026_15410.
  L-Fuculose 1-phosphate => (S)-Lactaldehyde + Glycerone phosphate. L-Fuculose 1-phosphate <=> Glycerone phosphate + (S)-Lactaldehyde (R02262, EC 4.1.2.17). Catalysed by L-fuculose-phosphate aldolase: C3026_15395.
  D-Allose => D-Allose 6-phosphate. ATP + D-Allose <=> ADP + D-Allose 6-phosphate (R03576, EC 2.7.1.55). Catalysed by allose kinase: C3026_22080.
  D-Allose 6-phosphate <=> D-Allulose 6-phosphate (R09030, EC 5.3.1.6). Catalysed by ribose 5-phosphate isomerase B: C3026_22110.
  D-Allulose 6-phosphate <=> D-Fructose 6-phosphate (R09031, EC 5.1.3.-). Catalysed by D-allulose-6-phosphate 3-epimerase: C3026_22085.
  alpha-L-Fucopyranose <=> beta-L-Fucopyranose (R10764, EC 5.1.3.29). Catalysed by L-fucose mutarotase: fucU (C3026_15415).
  D-Mannitol 1-phosphate <=> D-Fructose 6-phosphate. D-Mannitol 1-phosphate + NAD+ <=> D-Fructose 6-phosphate + NADH + H+ (R00758, EC 1.1.1.17). Catalysed by mannitol-1-phosphate 5-dehydrogenase: C3026_19520.
  D-Mannitol 1-phosphate <=> Mannitol. D-Mannitol 1-phosphate + H2O <=> Mannitol + Orthophosphate (R02167, EC 3.1.3.22). Catalysed by mannitol-1-/sugar-/sorbitol-6-phosphatase: C3026_12790; mannitol-1-/sugar-/sorbitol-6-/2-deoxyglucose-6-phosphatase: C3026_09875.
  Mannitol => D-Mannitol 1-phosphate. Protein N(pi)-phospho-L-histidine + Mannitol <=> Protein histidine + D-Mannitol 1-phosphate (R02704, EC 2.7.1.197). Catalysed by mannitol PTS system EIIA component: cmtB (C3026_16065); mannitol PTS system EIICBA or EIICB component: C3026_16060, C3026_19515.

[Modules complete in this genome]
  GDP-L-Fuc biosynthesis, GDP-Man => GDP-L-Fuc (M01016)
  GDP-Man biosynthesis, Fru-6P => GDP-Man (M01000)
